One subsystem of NP_bin_6_pep (JianfengLiu1/Biohydrogen_GEMs_iMeta), a genome-scale metabolic model of an organism or community that the file does not name: 16 reactions and 8 genes.
The model file names no subsystems; reactions are grouped by the subsystem or pathway that their identifiers have in BiGG, VMH, KEGG or MetaCyc, so a group may be only a fragment of its pathway.

- Acetyl-CoA + L-Homoserine -> O Acetyl L homoserine + CoA in the cytosol. Homoserine O trans acetylase (EC 2.3.1.31), encoded by NP_bin_6_GM001095.
- O Acetyl L homoserine + Methanethiol -> Acetate + H+ + L-Methionine in the cytosol. O acetylhomoserine  thiol  lyase (EC 2.5.1.49), encoded by NP_bin_6_GM000003.
- ATP + H2O + L-Methionine -> S-Adenosyl-L-methionine + Phosphate + Diphosphate in the cytosol. Methionine adenosyltransferase (EC 2.5.1.6), encoded by NP_bin_6_GM000820.
- S-Adenosyl-L-methionine + L-Homocysteine -> S-Adenosyl-L-homocysteine + H+ + L-Methionine in the cytosol. Homocysteine S-methyltransferase (EC 2.1.1.10), encoded by NP_bin_6_GM000040 or NP_bin_6_GM001014.
- S-Adenosyl-L-homocysteine + H2O <-> Adenosine + L-Homocysteine in the cytosol. Adenosylhomocysteinase (EC 3.3.1.1), no gene assigned.
- 5-Methyltetrahydrofolate + L-Homocysteine -> H+ + L-Methionine + 5,6,7,8-Tetrahydrofolate in the cytosol. Methionine synthase (EC 2.1.1.13), encoded by NP_bin_6_GM000040 or NP_bin_6_GM000804.
- H2O + L-Methionine -> 2-Oxobutanoate + Methanethiol + Ammonium in the cytosol. Methionine g lyase (EC 4.4.1.11), no gene assigned.
- Hydrogen peroxide + L-Methionine -> H2O + L-Methionine Sulfoxide in the cytosol. Methionine oxidation (spontaneous), spontaneous (no gene).
- L-Methionine Sulfoxide + Reduced thioredoxin -> H2O + L-Methionine + Oxidized thioredoxin in the cytosol. L-methionine-S-oxide reductase (EC 1.8.4.13, 1.8.4.14), encoded by NP_bin_6_GM000803.
- Hydrogen peroxide + L-Methionine -> H2O + L-methionine-R-sulfoxide in the cytosol. Methionine oxidation 2 (spontaneous), spontaneous (no gene).
- L-methionine-R-sulfoxide + Reduced thioredoxin -> H2O + L-Methionine + Oxidized thioredoxin in the cytosol. L-methionine-R-sulfoxide reductase (EC 1.8.4.14), encoded by NP_bin_6_GM000803.
- L-Homocysteine + 5 Methyltetrahydropteroyltri L glutamate C25H36N8O12 <-> Tetrahydropteroyltri L glutamate C24H34N8O12 + L-Methionine in the cytosol. MS_1, encoded by NP_bin_6_GM001413.
- O Acetyl L homoserine + Hydrogen sulfide -> Acetate + H+ + L-Homocysteine in the cytosol. O acetylhomoserine  thiol  lyase (EC 2.5.1.49), encoded by NP_bin_6_GM000003.
- L-Homoserine + Succinyl-CoA -> CoA + O-Succinyl-L-homoserine in the cytosol. Homoserine O-succinyltransferase (EC 2.3.1.46), encoded by NP_bin_6_GM001095.
- L-Cysteine + O-Succinyl-L-homoserine -> L-Cystathionine + H+ + Succinate in the cytosol. O-succinylhomoserine lyase (L-cysteine) (EC 2.5.1.48), encoded by NP_bin_6_GM000003.
- L-Cystathionine + H2O -> L-Homocysteine + Ammonium + Pyruvate in the cytosol. Cystathionine b-lyase (EC 4.4.1.8), no gene assigned.

Subsystem: Methionine Metabolism